A KEGG organism pathway
Organism: Lentilactobacillus parabuchneri (Prokaryotes > Bacteria > Bacilli > Lentilactobacillus)
Genes are placed on KEGG's reference pathway by orthology. The organism may not use every step.

Reaction sequence 1
Step 1: L-Aspartate => 4-Phospho-L-aspartate. ATP + L-Aspartate <=> ADP + 4-Phospho-L-aspartate (R00480, EC 2.7.2.4). Catalysed by aspartate kinase: FAM21731_01095, FAM21731_01422.
Step 2: 4-Phospho-L-aspartate => L-Aspartate 4-semialdehyde. L-Aspartate 4-semialdehyde + Orthophosphate + NADP+ <=> 4-Phospho-L-aspartate + NADPH + H+ (R02291, EC 1.2.1.11). Catalysed by aspartate-semialdehyde dehydrogenase: FAM21731_01430.
Step 3: L-Aspartate 4-semialdehyde => (2S,4S)-4-Hydroxy-2,3,4,5-tetrahydrodipicolinate. L-Aspartate 4-semialdehyde + Pyruvate <=> (2S,4S)-4-Hydroxy-2,3,4,5-tetrahydrodipicolinate + H2O (R10147, EC 4.3.3.7). Catalysed by 4-hydroxy-tetrahydrodipicolinate synthase: FAM21731_01427.
Step 4: (2S,4S)-4-Hydroxy-2,3,4,5-tetrahydrodipicolinate => 2,3,4,5-Tetrahydrodipicolinate. 2,3,4,5-Tetrahydrodipicolinate + NAD+ + H2O <=> (2S,4S)-4-Hydroxy-2,3,4,5-tetrahydrodipicolinate + NADH + H+ (R04198, EC 1.17.1.8). Catalysed by 4-hydroxy-tetrahydrodipicolinate reductase: FAM21731_01428. Alternatively: 2,3,4,5-Tetrahydrodipicolinate + NADP+ + H2O <=> (2S,4S)-4-Hydroxy-2,3,4,5-tetrahydrodipicolinate + NADPH + H+ (R04199, EC 1.17.1.8). Catalysed by 4-hydroxy-tetrahydrodipicolinate reductase: FAM21731_01428.
Step 5: 2,3,4,5-Tetrahydrodipicolinate => N-Acetyl-L-2-amino-6-oxopimelate. 2,3,4,5-Tetrahydrodipicolinate + Acetyl-CoA + H2O <=> N-Acetyl-L-2-amino-6-oxopimelate + CoA (R04364, EC 2.3.1.89). Catalysed by tetrahydrodipicolinate N-acetyltransferase: FAM21731_01425.
Step 6: N-Acetyl-L-2-amino-6-oxopimelate => N6-Acetyl-LL-2,6-diaminoheptanedioate. N6-Acetyl-LL-2,6-diaminoheptanedioate + 2-Oxoglutarate <=> N-Acetyl-L-2-amino-6-oxopimelate + L-Glutamate (R04467, EC 2.6.1.-). Catalysed by aminotransferase: FAM21731_00694, FAM21731_00805, FAM21731_01429.
Step 7: N6-Acetyl-LL-2,6-diaminoheptanedioate => LL-2,6-Diaminoheptanedioate. N6-Acetyl-LL-2,6-diaminoheptanedioate + H2O <=> Acetate + LL-2,6-Diaminoheptanedioate (R02733, EC 3.5.1.47). Catalysed by N-acetyldiaminopimelate deacetylase: FAM21731_01426.
Step 8: LL-2,6-Diaminoheptanedioate <=> meso-2,6-Diaminoheptanedioate (R02735, EC 5.1.1.7). Catalysed by diaminopimelate epimerase: FAM21731_01421.
Step 9: meso-2,6-Diaminoheptanedioate => L-Lysine. meso-2,6-Diaminoheptanedioate <=> L-Lysine + CO2 (R00451, EC 4.1.1.20). Catalysed by diaminopimelate decarboxylase: FAM21731_01424.

Reaction sequence 2 (genes listed for only part of it)
Step 1: L-Aspartate => 4-Phospho-L-aspartate. Reaction R00480 (FAM21731_01095, FAM21731_01422), as in step 1 of reaction sequence 1.
Step 2: 4-Phospho-L-aspartate => L-Aspartate 4-semialdehyde. Reaction R02291 (FAM21731_01430), as in step 2 of reaction sequence 1.
Step 3: L-Aspartate 4-semialdehyde => L-Homoserine. L-Homoserine + NAD+ <=> L-Aspartate 4-semialdehyde + NADH + H+ (R01773, EC 1.1.1.3). Catalysed by homoserine dehydrogenase: FAM21731_01094. Alternatively: L-Homoserine + NADP+ <=> L-Aspartate 4-semialdehyde + NADPH + H+ (R01775, EC 1.1.1.3). Catalysed by homoserine dehydrogenase: FAM21731_01094.
Step 4: L-Homoserine => O-Succinyl-L-homoserine. Succinyl-CoA + L-Homoserine <=> CoA + O-Succinyl-L-homoserine (R01777, EC 2.3.1.46). Catalysed by homoserine O-succinyltransferase/O-acetyltransferase: FAM21731_01656.
Step 5: O-Succinyl-L-homoserine => L-Cystathionine. O-Succinyl-L-homoserine + L-Cysteine <=> L-Cystathionine + Succinate (R03260, EC 2.5.1.48). Catalysed by cystathionine gamma-synthase: FAM21731_00285.
Step 6: From the product of step 3: L-Homoserine => O-Phospho-L-homoserine. ATP + L-Homoserine <=> ADP + O-Phospho-L-homoserine (R01771, EC 2.7.1.39). Catalysed by homoserine kinase: FAM21731_01092, FAM21731_01962.
Step 7: O-Phospho-L-homoserine => L-Cystathionine. Reaction R13363. No gene is listed for this step.
Step 8: L-Cystathionine => L-Homocysteine. L-Cystathionine + H2O <=> L-Homocysteine + Ammonia + Pyruvate (R01286, EC 4.4.1.13). Catalysed by cysteine-S-conjugate beta-lyase: FAM21731_01211; cysteine-S-conjugate beta-lyase: FAM21731_00307.
Step 9: L-Homocysteine => L-Methionine. 5-Methyltetrahydropteroyltri-L-glutamate + L-Homocysteine <=> Tetrahydropteroyltri-L-glutamate + L-Methionine (R04405, EC 2.1.1.14). Catalysed by 5-methyltetrahydropteroyltriglutamate--homocysteine methyltransferase: FAM21731_00636.

Reaction sequence 3
Step 1: 5-Phospho-alpha-D-ribose 1-diphosphate => 1-(5-Phospho-D-ribosyl)-ATP. 1-(5-Phospho-D-ribosyl)-ATP + Diphosphate <=> ATP + 5-Phospho-alpha-D-ribose 1-diphosphate (R01071, EC 2.4.2.17). Catalysed by ATP phosphoribosyltransferase: FAM21731_00203; ATP phosphoribosyltransferase regulatory subunit: FAM21731_00204.
Step 2: 1-(5-Phospho-D-ribosyl)-ATP => Phosphoribosyl-AMP. 1-(5-Phospho-D-ribosyl)-ATP + H2O <=> Phosphoribosyl-AMP + Diphosphate (R04035, EC 3.6.1.31). Catalysed by phosphoribosyl-ATP pyrophosphohydrolase: FAM21731_00197.
Step 3: Phosphoribosyl-AMP => 5-(5-Phospho-D-ribosylaminoformimino)-1-(5-phosphoribosyl)-imidazole-4-carboxamide. Phosphoribosyl-AMP + H2O <=> 5-(5-Phospho-D-ribosylaminoformimino)-1-(5-phosphoribosyl)-imidazole-4-carboxamide (R04037, EC 3.5.4.19). Catalysed by phosphoribosyl-AMP cyclohydrolase: FAM21731_00198.
Step 4: 5-(5-Phospho-D-ribosylaminoformimino)-1-(5-phosphoribosyl)-imidazole-4-carboxamide <=> N-(5'-Phospho-D-1'-ribulosylformimino)-5-amino-1-(5''-phospho-D-ribosyl)-4-imidazolecarboxamide (R04640, EC 5.3.1.16). Catalysed by phosphoribosylformimino-5-aminoimidazole carboxamide ribotide isomerase: FAM21731_00200.
Step 5: N-(5'-Phospho-D-1'-ribulosylformimino)-5-amino-1-(5''-phospho-D-ribosyl)-4-imidazolecarboxamide => D-erythro-1-(Imidazol-4-yl)glycerol 3-phosphate. N-(5'-Phospho-D-1'-ribulosylformimino)-5-amino-1-(5''-phospho-D-ribosyl)-4-imidazolecarboxamide + L-Glutamine <=> D-erythro-1-(Imidazol-4-yl)glycerol 3-phosphate + 1-(5'-Phosphoribosyl)-5-amino-4-imidazolecarboxamide + L-Glutamate (R04558, EC 4.3.2.10). Catalysed by imidazole glycerol-phosphate synthase subunit HisF: FAM21731_00199; imidazole glycerol-phosphate synthase subunit HisH: FAM21731_00201.
Step 6: D-erythro-1-(Imidazol-4-yl)glycerol 3-phosphate => 3-(Imidazol-4-yl)-2-oxopropyl phosphate. D-erythro-1-(Imidazol-4-yl)glycerol 3-phosphate <=> 3-(Imidazol-4-yl)-2-oxopropyl phosphate + H2O (R03457, EC 4.2.1.19). Catalysed by imidazoleglycerol-phosphate dehydratase: FAM21731_00202.
Step 7: 3-(Imidazol-4-yl)-2-oxopropyl phosphate => L-Histidinol phosphate. L-Histidinol phosphate + 2-Oxoglutarate <=> 3-(Imidazol-4-yl)-2-oxopropyl phosphate + L-Glutamate (R03243, EC 2.6.1.9). Catalysed by histidinol-phosphate aminotransferase: FAM21731_00196.
Step 8: L-Histidinol phosphate => L-Histidinol. L-Histidinol phosphate + H2O <=> L-Histidinol + Orthophosphate (R03013, EC 3.1.3.15). Catalysed by histidinol-phosphatase (PHP family): FAM21731_00206.
Step 9: L-Histidinol => L-Histidinal. L-Histidinol + NAD+ <=> L-Histidinal + NADH + H+ (R03012, EC 1.1.1.23). Catalysed by histidinol dehydrogenase: FAM21731_00291.
Step 10: L-Histidinal => L-Histidine. L-Histidinal + H2O + NAD+ <=> L-Histidine + NADH + H+ (R01163, EC 1.1.1.23). Catalysed by histidinol dehydrogenase: FAM21731_00291.

Reaction sequence 4
Step 1: Chorismate => Anthranilate. Chorismate + Ammonia <=> Anthranilate + Pyruvate + H2O (R00985, EC 4.1.3.27). Catalysed by anthranilate synthase component I: FAM21731_01050; anthranilate synthase component II: FAM21731_01049. Alternatively: Chorismate + L-Glutamine <=> Anthranilate + Pyruvate + L-Glutamate (R00986, EC 4.1.3.27). Catalysed by anthranilate synthase component I: FAM21731_01050; anthranilate synthase component II: FAM21731_01049.
Step 2: Anthranilate => N-(5-Phospho-D-ribosyl)anthranilate. N-(5-Phospho-D-ribosyl)anthranilate + Diphosphate <=> Anthranilate + 5-Phospho-alpha-D-ribose 1-diphosphate (R01073, EC 2.4.2.18). Catalysed by anthranilate phosphoribosyltransferase: FAM21731_01191.
Step 3: N-(5-Phospho-D-ribosyl)anthranilate <=> 1-(2-Carboxyphenylamino)-1-deoxy-D-ribulose 5-phosphate (R03509, EC 5.3.1.24). Catalysed by phosphoribosylanthranilate isomerase: FAM21731_01189.
Step 4: 1-(2-Carboxyphenylamino)-1-deoxy-D-ribulose 5-phosphate => Indoleglycerol phosphate. 1-(2-Carboxyphenylamino)-1-deoxy-D-ribulose 5-phosphate <=> Indoleglycerol phosphate + CO2 + H2O (R03508, EC 4.1.1.48). Catalysed by indole-3-glycerol phosphate synthase: FAM21731_01190.
Step 5: Indoleglycerol phosphate => L-Tryptophan. L-Serine + Indoleglycerol phosphate <=> L-Tryptophan + D-Glyceraldehyde 3-phosphate + H2O (R02722, EC 4.2.1.20). Catalysed by tryptophan synthase alpha chain: FAM21731_01187; tryptophan synthase beta chain: FAM21731_01188.

Reaction sequence 5
Step 1: Glycerone phosphate <=> D-Glyceraldehyde 3-phosphate. D-Glyceraldehyde 3-phosphate <=> Glycerone phosphate (R01015, EC 5.3.1.1). Catalysed by triosephosphate isomerase (TIM): FAM21731_02059.
Step 2: D-Glyceraldehyde 3-phosphate <=> 3-Phospho-D-glyceroyl phosphate. D-Glyceraldehyde 3-phosphate + Orthophosphate + NAD+ <=> 3-Phospho-D-glyceroyl phosphate + NADH + H+ (R01061, EC 1.2.1.12). Catalysed by glyceraldehyde 3-phosphate dehydrogenase (phosphorylating): FAM21731_01322, FAM21731_02057.
Step 3: 3-Phospho-D-glyceroyl phosphate <=> 3-Phospho-D-glycerate. ATP + 3-Phospho-D-glycerate <=> ADP + 3-Phospho-D-glyceroyl phosphate (R01512, EC 2.7.2.3). Catalysed by phosphoglycerate kinase: FAM21731_02058.
Step 4: 3-Phospho-D-glycerate <=> 2-Phospho-D-glycerate. 2-Phospho-D-glycerate <=> 3-Phospho-D-glycerate (R01518, EC 5.4.2.11). Catalysed by 2,3-bisphosphoglycerate-dependent phosphoglycerate mutase: FAM21731_00345, FAM21731_01971.
Step 5: 2-Phospho-D-glycerate <=> Phosphoenolpyruvate. 2-Phospho-D-glycerate <=> Phosphoenolpyruvate + H2O (R00658, EC 4.2.1.11). Catalysed by enolase 1/2/3: FAM21731_02060.
Step 6: Phosphoenolpyruvate => Pyruvate. ATP + Pyruvate <=> ADP + Phosphoenolpyruvate (R00200, EC 2.7.1.40). Catalysed by pyruvate kinase: FAM21731_02434.

Reaction sequence 6
Step 1: L-Glutamate => N-Acetyl-L-glutamate. Acetyl-CoA + L-Glutamate <=> CoA + N-Acetyl-L-glutamate (R00259, EC 2.3.1.1). Catalysed by glutamate N-acetyltransferase / amino-acid N-acetyltransferase: FAM21731_01659.
Step 2: N-Acetyl-L-glutamate => N-Acetyl-L-glutamate 5-phosphate. ATP + N-Acetyl-L-glutamate <=> ADP + N-Acetyl-L-glutamate 5-phosphate (R02649, EC 2.7.2.8). Catalysed by acetylglutamate kinase: FAM21731_01660.
Step 3: N-Acetyl-L-glutamate 5-phosphate => N-Acetyl-L-glutamate 5-semialdehyde. N-Acetyl-L-glutamate 5-semialdehyde + Orthophosphate + NADP+ <=> N-Acetyl-L-glutamate 5-phosphate + NADPH + H+ (R03443, EC 1.2.1.38). Catalysed by N-acetyl-gamma-glutamyl-phosphate reductase: FAM21731_01658.
Step 4: N-Acetyl-L-glutamate 5-semialdehyde => N-Acetylornithine. N-Acetylornithine + 2-Oxoglutarate <=> N-Acetyl-L-glutamate 5-semialdehyde + L-Glutamate (R02283, EC 2.6.1.11). Catalysed by acetylornithine/N-succinyldiaminopimelate aminotransferase: FAM21731_01661.
Step 5: N-Acetylornithine => L-Ornithine. N-Acetylornithine + L-Glutamate <=> L-Ornithine + N-Acetyl-L-glutamate (R02282, EC 2.3.1.35). Catalysed by glutamate N-acetyltransferase / amino-acid N-acetyltransferase: FAM21731_01659.

Reaction sequence 7
Step 1: L-Glutamate => L-Glutamyl 5-phosphate. ATP + L-Glutamate <=> ADP + L-Glutamyl 5-phosphate (R00239, EC 2.7.2.11). Catalysed by glutamate 5-kinase: FAM21731_01409.
Step 2: L-Glutamyl 5-phosphate => L-Glutamate 5-semialdehyde. L-Glutamate 5-semialdehyde + Orthophosphate + NADP+ <=> L-Glutamyl 5-phosphate + NADPH + H+ (R03313, EC 1.2.1.41). Catalysed by glutamate-5-semialdehyde dehydrogenase: FAM21731_01408.
Step 3: L-Glutamate 5-semialdehyde => (S)-1-Pyrroline-5-carboxylate. L-Glutamate 5-semialdehyde <=> (S)-1-Pyrroline-5-carboxylate + H2O (R03314). Non-enzymatic.
Step 4: (S)-1-Pyrroline-5-carboxylate => L-Proline. L-Proline + NADP+ <=> (S)-1-Pyrroline-5-carboxylate + NADPH + H+ (R01251, EC 1.5.1.2). Catalysed by pyrroline-5-carboxylate reductase: FAM21731_01948.

Reaction sequence 8
Step 1: Carbamoyl phosphate + L-Ornithine => L-Citrulline. Carbamoyl phosphate + L-Ornithine <=> Orthophosphate + L-Citrulline (R01398, EC 2.1.3.3). Catalysed by ornithine carbamoyltransferase: FAM21731_00500.
Step 2: L-Citrulline + L-Aspartate => N-(L-Arginino)succinate. ATP + L-Citrulline + L-Aspartate <=> AMP + Diphosphate + N-(L-Arginino)succinate (R01954, EC 6.3.4.5). Catalysed by argininosuccinate synthase: FAM21731_00155.
Step 3: N-(L-Arginino)succinate => L-Arginine + Fumarate. N-(L-Arginino)succinate <=> Fumarate + L-Arginine (R01086, EC 4.3.2.1). Catalysed by argininosuccinate lyase: FAM21731_00154.

Reaction sequence 9 (genes listed for only part of it)
Step 1: L-Aspartate => 4-Phospho-L-aspartate. Reaction R00480 (FAM21731_01095, FAM21731_01422), as in step 1 of reaction sequence 1.
Step 2: 4-Phospho-L-aspartate => L-Aspartate 4-semialdehyde. Reaction R02291 (FAM21731_01430), as in step 2 of reaction sequence 1.
Step 3: L-Aspartate 4-semialdehyde => (2S,4S)-4-Hydroxy-2,3,4,5-tetrahydrodipicolinate. Reaction R10147 (FAM21731_01427), as in step 3 of reaction sequence 1.
Step 4: (2S,4S)-4-Hydroxy-2,3,4,5-tetrahydrodipicolinate => 2,3,4,5-Tetrahydrodipicolinate. Reaction R04198 (FAM21731_01428), as in step 4 of reaction sequence 1. Alternatively: Reaction R04199 (FAM21731_01428), as in step 4 of reaction sequence 1.
Step 5: 2,3,4,5-Tetrahydrodipicolinate => N-Succinyl-2-L-amino-6-oxoheptanedioate. Reaction R04365. No gene is listed for this step.
Step 6: N-Succinyl-2-L-amino-6-oxoheptanedioate => N-Succinyl-LL-2,6-diaminoheptanedioate. N-Succinyl-LL-2,6-diaminoheptanedioate + 2-Oxoglutarate <=> N-Succinyl-2-L-amino-6-oxoheptanedioate + L-Glutamate (R04475, EC 2.6.1.17). Catalysed by acetylornithine/N-succinyldiaminopimelate aminotransferase: FAM21731_01661.
Step 7: N-Succinyl-LL-2,6-diaminoheptanedioate => LL-2,6-Diaminoheptanedioate. N-Succinyl-LL-2,6-diaminoheptanedioate + H2O <=> Succinate + LL-2,6-Diaminoheptanedioate (R02734, EC 3.5.1.18). Catalysed by succinyl-diaminopimelate desuccinylase: FAM21731_00800, FAM21731_01550.
Step 8: LL-2,6-Diaminoheptanedioate => meso-2,6-Diaminoheptanedioate. Reaction R02735 (FAM21731_01421), as in step 8 of reaction sequence 1.
Step 9: meso-2,6-Diaminoheptanedioate => L-Lysine. Reaction R00451 (FAM21731_01424), as in step 9 of reaction sequence 1.

Reaction sequence 10 (genes listed for only part of it)
Step 1: Phosphoenolpyruvate + D-Erythrose 4-phosphate => 2-Dehydro-3-deoxy-D-arabino-heptonate 7-phosphate. Phosphoenolpyruvate + D-Erythrose 4-phosphate + H2O <=> 2-Dehydro-3-deoxy-D-arabino-heptonate 7-phosphate + Orthophosphate (R01826, EC 2.5.1.54). Catalysed by 3-deoxy-7-phosphoheptulonate synthase: FAM21731_01052.
Step 2: 2-Dehydro-3-deoxy-D-arabino-heptonate 7-phosphate => 3-Dehydroquinate. 2-Dehydro-3-deoxy-D-arabino-heptonate 7-phosphate <=> 3-Dehydroquinate + Orthophosphate (R03083, EC 4.2.3.4). Catalysed by 3-dehydroquinate synthase: FAM21731_01053.
Step 3: 3-Dehydroquinate => 3-Dehydroshikimate. 3-Dehydroquinate <=> 3-Dehydroshikimate + H2O (R03084, EC 4.2.1.10). Catalysed by 3-dehydroquinate dehydratase I: FAM21731_00748.
Step 4: 3-Dehydroshikimate => Shikimate. Reaction R02413. No gene is listed for this step.
Step 5: Shikimate => Shikimate 3-phosphate. ATP + Shikimate <=> ADP + Shikimate 3-phosphate (R02412, EC 2.7.1.71). Catalysed by shikimate kinase: FAM21731_00738.
Step 6: Shikimate 3-phosphate => 5-O-(1-Carboxyvinyl)-3-phosphoshikimate. Phosphoenolpyruvate + Shikimate 3-phosphate <=> Orthophosphate + 5-O-(1-Carboxyvinyl)-3-phosphoshikimate (R03460, EC 2.5.1.19). Catalysed by 3-phosphoshikimate 1-carboxyvinyltransferase: FAM21731_00740.
Step 7: 5-O-(1-Carboxyvinyl)-3-phosphoshikimate => Chorismate. 5-O-(1-Carboxyvinyl)-3-phosphoshikimate <=> Chorismate + Orthophosphate (R01714, EC 4.2.3.5). Catalysed by chorismate synthase: FAM21731_00741.

Reaction sequence 11
Step 1: Chorismate <=> Prephenate (R01715, EC 5.4.99.5). Catalysed by chorismate mutase: FAM21731_01091.
Step 2: Prephenate => Phenylpyruvate. Prephenate <=> Phenylpyruvate + H2O + CO2 (R01373, EC 4.2.1.51). Catalysed by prephenate dehydratase: FAM21731_00792.
Step 3: Phenylpyruvate => L-Phenylalanine. L-Phenylalanine + 2-Oxoglutarate <=> Phenylpyruvate + L-Glutamate (R00694, EC 2.6.1.9). Catalysed by histidinol-phosphate aminotransferase: FAM21731_00196.

Reaction sequence 12
Step 1: Chorismate => Prephenate. Reaction R01715 (FAM21731_01091), as in step 1 of reaction sequence 11.
Step 2: Prephenate => 3-(4-Hydroxyphenyl)pyruvate. Prephenate + NAD+ <=> 3-(4-Hydroxyphenyl)pyruvate + CO2 + NADH + H+ (R01728, EC 1.3.1.12). Catalysed by prephenate dehydrogenase: FAM21731_00739.
Step 3: 3-(4-Hydroxyphenyl)pyruvate => L-Tyrosine. L-Tyrosine + 2-Oxoglutarate <=> 3-(4-Hydroxyphenyl)pyruvate + L-Glutamate (R00734, EC 2.6.1.9). Catalysed by histidinol-phosphate aminotransferase: FAM21731_00196.

Reaction sequence 13 (genes listed for only part of it)
Step 1: Pyruvate => (R)-2-Methylmalate. Reaction R07399. No gene is listed for this step.
Step 2: (R)-2-Methylmalate => 2-Methylmaleate. (R)-2-Methylmalate <=> 2-Methylmaleate + H2O (R03896, EC 4.2.1.35). Catalysed by 3-isopropylmalate/(R)-2-methylmalate dehydratase large subunit: FAM21731_01120; 3-isopropylmalate/(R)-2-methylmalate dehydratase small subunit: FAM21731_01121.
Step 3: 2-Methylmaleate => D-erythro-3-Methylmalate. 2-Methylmaleate + H2O <=> D-erythro-3-Methylmalate (R03898, EC 4.2.1.35). Catalysed by 3-isopropylmalate/(R)-2-methylmalate dehydratase large subunit: FAM21731_01120; 3-isopropylmalate/(R)-2-methylmalate dehydratase small subunit: FAM21731_01121.
Step 4: D-erythro-3-Methylmalate => 2-Oxobutanoate. 2-Oxobutanoate + CO2 + NADH + H+ <=> D-erythro-3-Methylmalate + NAD+ (R00994, EC 1.1.1.85). Catalysed by 3-isopropylmalate dehydrogenase: FAM21731_01119.

Reaction sequence 14 (genes listed for only part of it)
Step 1: L-Methionine => S-Adenosyl-L-methionine. Orthophosphate + Diphosphate + S-Adenosyl-L-methionine <=> ATP + L-Methionine + H2O (R00177, EC 2.5.1.6). Catalysed by S-adenosylmethionine synthetase: FAM21731_02107.
Step 2: S-Adenosyl-L-methionine => S-Adenosyl-L-homocysteine. Reaction R10404. No gene is listed for this step.
Step 3: S-Adenosyl-L-homocysteine => S-Ribosyl-L-homocysteine. S-Adenosyl-L-homocysteine + H2O <=> S-Ribosyl-L-homocysteine + Adenine (R00194, EC 3.2.2.9). Catalysed by adenosylhomocysteine nucleosidase: FAM21731_00211.
Step 4: S-Ribosyl-L-homocysteine => L-Homocysteine. S-Ribosyl-L-homocysteine <=> (S)-4,5-Dihydroxypentane-2,3-dione + L-Homocysteine (R01291, EC 4.4.1.21). Catalysed by S-ribosylhomocysteine lyase: FAM21731_00635.
Step 5: L-Homocysteine => L-Cystathionine. Reaction R10305. No gene is listed for this step.
Step 6: L-Cystathionine => L-Cysteine. Reaction R01001. No gene is listed for this step.

Reaction sequence 15 (genes listed for only part of it)
Step 1: 3-Phospho-D-glycerate <=> 3-Phosphonooxypyruvate. 3-Phospho-D-glycerate + NAD+ <=> 3-Phosphonooxypyruvate + NADH + H+ (R01513, EC 1.1.1.95). Catalysed by D-3-phosphoglycerate dehydrogenase / 2-oxoglutarate reductase: FAM21731_00085, FAM21731_00315, FAM21731_00706, FAM21731_00982.
Step 2: 3-Phosphonooxypyruvate <=> O-Phospho-L-serine. O-Phospho-L-serine + 2-Oxoglutarate <=> 3-Phosphonooxypyruvate + L-Glutamate (R04173, EC 2.6.1.52). Catalysed by phosphoserine aminotransferase: FAM21731_00705.
Step 3: O-Phospho-L-serine => L-Serine. Reaction R00582. No gene is listed for this step.

Further reactions
* Pyruvate => (S)-2-Acetolactate. (S)-2-Acetolactate + CO2 <=> 2 Pyruvate (R00226, EC 2.2.1.6). Catalysed by acetolactate synthase I/II/III large subunit: FAM21731_00978.
* 3-Methyl-2-oxobutanoic acid <=> L-Valine. L-Valine + 2-Oxoglutarate <=> 3-Methyl-2-oxobutanoic acid + L-Glutamate (R01214, EC 2.6.1.42). Catalysed by branched-chain amino acid aminotransferase: FAM21731_00207, FAM21731_00208.
* 2-Oxobutanoate => (S)-2-Aceto-2-hydroxybutanoate. Pyruvate + 2-Oxobutanoate <=> (S)-2-Aceto-2-hydroxybutanoate + CO2 (R08648, EC 2.2.1.6). Catalysed by acetolactate synthase I/II/III large subunit: FAM21731_00978.
* (S)-3-Methyl-2-oxopentanoic acid <=> L-Isoleucine. L-Isoleucine + 2-Oxoglutarate <=> (S)-3-Methyl-2-oxopentanoic acid + L-Glutamate (R02199, EC 2.6.1.42). Catalysed by branched-chain amino acid aminotransferase: FAM21731_00207, FAM21731_00208.
* D-Xylulose 5-phosphate <=> D-Ribulose 5-phosphate. D-Ribulose 5-phosphate <=> D-Xylulose 5-phosphate (R01529, EC 5.1.3.1). Catalysed by ribulose-phosphate 3-epimerase: FAM21731_02331.
* D-Ribulose 5-phosphate <=> D-Ribose 5-phosphate. D-Ribose 5-phosphate <=> D-Ribulose 5-phosphate (R01056, EC 5.3.1.6). Catalysed by ribose 5-phosphate isomerase A: FAM21731_01973.
* O-Phospho-L-homoserine => L-Threonine. O-Phospho-L-homoserine + H2O <=> L-Threonine + Orthophosphate (R01466, EC 4.2.3.1). Catalysed by threonine synthase: FAM21731_01093.
* L-Arogenate => L-Phenylalanine. L-Arogenate <=> L-Phenylalanine + H2O + CO2 (R00691, EC 4.2.1.51). Catalysed by prephenate dehydratase: FAM21731_00792.
* D-Ribose 5-phosphate => 5-Phospho-alpha-D-ribose 1-diphosphate. ATP + D-Ribose 5-phosphate <=> AMP + 5-Phospho-alpha-D-ribose 1-diphosphate (R01049, EC 2.7.6.1). Catalysed by ribose-phosphate pyrophosphokinase: FAM21731_00191, FAM21731_01845.
* 3-Methyl-2-oxobutanoic acid => alpha-Isopropylmalate. alpha-Isopropylmalate + CoA <=> Acetyl-CoA + 3-Methyl-2-oxobutanoic acid + H2O (R01213, EC 2.3.3.13). Catalysed by 2-isopropylmalate synthase: FAM21731_01118.
* alpha-Isopropylmalate => (2R,3S)-3-Isopropylmalate. (2R,3S)-3-Isopropylmalate <=> alpha-Isopropylmalate (R10170, EC 4.2.1.33). Catalysed by 3-isopropylmalate/(R)-2-methylmalate dehydratase large subunit: FAM21731_01120; 3-isopropylmalate/(R)-2-methylmalate dehydratase small subunit: FAM21731_01121.
* (2R,3S)-3-Isopropylmalate => 4-Methyl-2-oxopentanoate. (2R,3S)-3-Isopropylmalate + NAD+ <=> 4-Methyl-2-oxopentanoate + CO2 + NADH + H+ (R10052, EC 1.1.1.85). Catalysed by 3-isopropylmalate dehydrogenase: FAM21731_01119.
* L-Aspartate => L-Asparagine. ATP + L-Aspartate + L-Glutamine + H2O <=> AMP + Diphosphate + L-Asparagine + L-Glutamate (R00578, EC 6.3.5.4). Catalysed by asparagine synthase (glutamine-hydrolysing): FAM21731_02223.
* L-Glutamate => L-Glutamine. ATP + L-Glutamate + Ammonia <=> ADP + Orthophosphate + L-Glutamine (R00253, EC 6.3.1.2). Catalysed by glutamine synthetase: FAM21731_02299.
* L-Glutamine => L-Glutamate. 2 L-Glutamate + NADP+ <=> L-Glutamine + 2-Oxoglutarate + NADPH + H+ (R00114, EC 1.4.1.13). Catalysed by glutamate synthase (NADPH) large chain: FAM21731_00831; glutamate synthase (NADPH) small chain: FAM21731_00832.
* Glycine <=> L-Serine. 5,10-Methylenetetrahydrofolate + Glycine + H2O <=> Tetrahydrofolate + L-Serine (R00945, EC 2.1.2.1). Catalysed by glycine hydroxymethyltransferase: FAM21731_00035.
* (S)-1-Pyrroline-5-carboxylate => L-Proline. L-Proline + NAD+ <=> (S)-1-Pyrroline-5-carboxylate + NADH + H+ (R01248, EC 1.5.1.2). Catalysed by pyrroline-5-carboxylate reductase: FAM21731_01948.
* L-Histidinol => L-Histidine. L-Histidinol + 2 NAD+ + H2O <=> L-Histidine + 2 NADH + 2 H+ (R01158, EC 1.1.1.23). Catalysed by histidinol dehydrogenase: FAM21731_00291.
* L-Leucine <=> 4-Methyl-2-oxopentanoate. L-Leucine + 2-Oxoglutarate <=> 4-Methyl-2-oxopentanoate + L-Glutamate (R01090, EC 2.6.1.42). Catalysed by branched-chain amino acid aminotransferase: FAM21731_00207, FAM21731_00208.

This pathway is Biosynthesis of amino acids - Lentilactobacillus parabuchneri.
KEGG pathway lpar01230
Class: Pathway map

Modules complete in this genome
* Tryptophan biosynthesis, chorismate => tryptophan (M00023)
* Histidine biosynthesis, PRPP => histidine (M00026)
* Ornithine biosynthesis, glutamate => ornithine (M00028)
* Glycolysis, core module involving three-carbon compounds (M00002)
* PRPP biosynthesis, ribose-5P => PRPP (M00005)
* Lysine biosynthesis, acetyl-DAP pathway, aspartate => lysine (M00525)
* Proline biosynthesis, glutamate => proline (M00015)
* Methionine biosynthesis, aspartate => homoserine => methionine (M00017)
* Threonine biosynthesis, aspartate => homoserine => threonine (M00018)
* Leucine biosynthesis, 2-oxoisovalerate => 2-oxoisocaproate (M00432)
* Arginine biosynthesis, ornithine => arginine (M00844)
